filtered-Reactions.tbl (DriesClose/Validation-PaRMMoSaHN): 10-trans-heptadecenoyl-CoA degradation (reductase-dependent, yeast)
Organism: an organism or community that the file does not name
5 reactions and 1 gene.

1. acyl-CoA oxidase (octadecanoyl-CoA), peroxisomal, EC 1.3.3.6
   H+ + O2 + strcoa -> H2O2 + (2E)-Octadecenoyl-CoA  (cytosol)
   Genes: KMAKEL_15255

2. acyl-CoA oxidase (hexadecanoyl-CoA), peroxisomal, EC 1.3.3.6
   O2 + Palmitoyl-CoA -> H2O2 + (2E)-Hexadecenoyl-CoA  (cytosol)
   Genes: KMAKEL_15255

3. acyl-CoA oxidase, EC 1.3.3.6
   O2 + Myristoyl-CoA -> H2O2 + (2E)-Tetradecenoyl-CoA  (cytosol)
   Genes: KMAKEL_15255

4. acyl-CoA oxidase (dodecanoyl-CoA), peroxisomal, EC 1.3.3.6
   O2 + Lauroyl-CoA -> H2O2 + (2E)-Dodecenoyl-CoA  (cytosol)
   Genes: KMAKEL_15255

5. acyl-CoA oxidase (decanoyl-CoA), peroxisomal, EC 1.3.3.6
   O2 + Decanoyl-CoA -> H2O2 + (2E)-Decenoyl-CoA  (cytosol)
   Genes: KMAKEL_15255